Ubiquinone and other terpenoid-quinone biosynthesis in Escherichia coli 93 0624
Subsystem of AGORA2 Escherichia coli 93 0624, a genome-scale metabolic model of Escherichia coli 93 0624, version 2.01. It holds 28 reactions and 17 genes.

reaction | equation | compartment | EC | gene rule | PMID
oxidoreductase | 2-Octaprenyl-3-methyl-6-methoxy-1,4-benzoquinone + Nicotinamide adenine dinucleotide phosphate - reduced + O2 => Water + Nicotinamide adenine dinucleotide phosphate + 2-Octaprenyl-3-methyl-5-hydroxy-6-methoxy-1,4-benzoquinone | cytosol | 1.14.13.- | 869680.4.378_16.peg | -
3-demethylubiquinone-9 3-o-methyltransferase | S-Adenosyl-L-methionine + 2-Octaprenyl-3-methyl-5-hydroxy-6-methoxy-1,4-benzoquinone <=> S-Adenosyl-L-homocysteine + Ubiquinone-8 | cytosol | 2.1.1.64 | 869680.4.1914_11.peg or 869680.4.1914_11.peg | -
S-adenosylmethione,2-demthylmenaquinone methyltransferase (menaquinone 7) | S-Adenosyl-L-homocysteine + Menaquinol 7 + Nicotinamide adenine dinucleotide phosphate => 2-Demethylmenaquinone 7 + S-Adenosyl-L-methionine + Nicotinamide adenine dinucleotide phosphate - reduced | cytosol | - | - | -
1,4-dihydroxy-2-naphthoate polyprenyltransferase | 2-Demethylmenaquinone 7 + Carbon dioxide + Nicotinamide adenine dinucleotide - reduced + Diphosphate => 1,4-Dihydroxy-2-naphthoate + all-trans-Heptaprenyl diphosphate + Nicotinamide adenine dinucleotide | cytosol | 2.5.1.74 | - | -
1,4-dihydroxy-2-naphthoate octaprenyltransferase | 1,4-Dihydroxy-2-naphthoate + all-trans-Octaprenyl diphosphate => 2-Demethylmenaquinone 8 + Carbon dioxide + proton + Diphosphate | cytosol | - | 869680.4.3529.peg | -
S-adenosylmethione:2-demthylmenaquinone methyltransferase (menaquinone 8) | 2-Demethylmenaquinone 8 + S-Adenosyl-L-methionine <=> S-Adenosyl-L-homocysteine + proton + Menaquinone 8 | cytosol | - | 869680.4.3634.peg | -
1,4-dihydroxy-2-naphthoate octaprenyltransferase | 1,4-Dihydroxy-2-naphthoate + proton + all-trans-Octaprenyl diphosphate => 2-Demethylmenaquinol 8 + Carbon dioxide + Diphosphate | cytosol | 2.5.1.74 | - | -
S-adenosylmethione:2-demthylmenaquinole methyltransferase (menaquinone 8) | 2-Demethylmenaquinol 8 + S-Adenosyl-L-methionine => S-Adenosyl-L-homocysteine + proton + Menaquinol 8 | cytosol | 2.1.1.163 | - | -
3-Dimethylubiquinonol 3-methyltransferase | 2-Octaprenyl-3-methyl-5-hydroxy-6-methoxy-1,4-benzoquinol + S-Adenosyl-L-methionine => S-Adenosyl-L-homocysteine + proton + Ubiquinol-8 | cytosol | 2.1.1.64 | - | -
2-octaprenyl-6-hydroxyphenol methylase | 2-Octaprenyl-6-hydroxyphenol + S-Adenosyl-L-methionine => 2-Octaprenyl-6-methoxyphenol + S-Adenosyl-L-homocysteine + proton | cytosol | 2.1.1.222, 2.1.1.64 | 869680.4.1914_11.peg or 869680.4.1914_11.peg | -
2-octaprenyl-6-methoxyphenol hydroxylase | 2-Octaprenyl-6-methoxyphenol + O2 => 2-Octaprenyl-6-methoxy-1,4-benzoquinone + Water | cytosol | 1.14.13.- | 869680.4.4260.peg | -
2-octaprenyl-6-methoxyphenol hydroxylase (anaerobic) | 2-Octaprenyl-6-methoxyphenol + 2 ATP + 3 Water + Nicotinamide adenine dinucleotide => 2-Octaprenyl-6-methoxy-1,4-benzoquinol + 2 ADP + 3 proton + Nicotinamide adenine dinucleotide - reduced + 2 hydrogenphosphate | cytosol | 1.14.13.- | - | -
2-Octaprenyl-6-methoxy-benzoquinol methylase | 2-Octaprenyl-6-methoxy-1,4-benzoquinol + S-Adenosyl-L-methionine => 2-Octaprenyl-3-methyl-6-methoxy- 1,4-benzoquinol + S-Adenosyl-L-homocysteine + proton | cytosol | 2.1.1.201 | - | -
2-Octaprenyl-3-methyl-6-methoxy-1,4-benzoquinol hydroxylase (anaerobic) | 2-Octaprenyl-3-methyl-6-methoxy- 1,4-benzoquinol + 2 ATP + 3 Water + Nicotinamide adenine dinucleotide => 2-Octaprenyl-3-methyl-5-hydroxy-6-methoxy-1,4-benzoquinol + 2 ADP + 3 proton + Nicotinamide adenine dinucleotide - reduced + 2 hydrogenphosphate | cytosol | 1.14.13.- | - | -
Chorismate pyruvate lyase | chorismate => 4-hydroxybenzoate + Pyruvate | cytosol | 4.1.3.40 | 869680.4.4871_1.peg | -
Hydroxybenzoate octaprenyltransferase | 4-hydroxybenzoate + all-trans-Octaprenyl diphosphate => 3-Octaprenyl-4-hydroxybenzoate + Diphosphate | cytosol | 2.5.1.39 | 869680.4.4870_4.peg | -
Octaprenyl-hydroxybenzoate decarboxylase | 3-Octaprenyl-4-hydroxybenzoate + proton => 2-Octaprenylphenol + Carbon dioxide | cytosol | 4.1.1.- | 869680.4.3626_6.peg | -
R04987 | 2-Octaprenylphenol + proton + Nicotinamide adenine dinucleotide phosphate - reduced + O2 => 2-Octaprenyl-6-hydroxyphenol + Water + Nicotinamide adenine dinucleotide phosphate | cytosol | 1.14.13.- | 869680.4.4261.peg | -
2-Octaprenylphenol hydroxylase (anaerobic) | 2-Octaprenylphenol + 2 ATP + 3 Water + Nicotinamide adenine dinucleotide => 2-Octaprenyl-6-hydroxyphenol + 2 ADP + 3 proton + Nicotinamide adenine dinucleotide - reduced + 2 hydrogenphosphate | cytosol | - | - | -
2 succinyl 6 hydroxy 2 4 cyclohexadiene 1 carboxylate synthase | 2-Oxoglutarate + proton + Isochorismate <=> 2-Succinyl-6-hydroxy-2,4-cyclohexadiene-1-carboxylate + Carbon dioxide + Pyruvate | cytosol | 4.2.99.20, 2.2.1.9 | - | -
O-succinylbenzoate-CoA synthase | 2-Succinyl-6-hydroxy-2,4-cyclohexadiene-1-carboxylate => Water + o-Succinylbenzoate | cytosol | 4.2.1.- | 869680.4.1887.peg | -
o-succinylbenzoate-CoA ligase | ATP + Coenzyme A + o-Succinylbenzoate => AMP + Diphosphate + O-Succinylbenzoyl-CoA | cytosol | 6.2.1.26 | 869680.4.1888.peg | -
1,4-dihydroxy-2-naphthoyl-CoA synthase | proton + O-Succinylbenzoyl-CoA => 1,4-Dihydroxy-2-naphthoyl-CoA + Water | cytosol | - | EC930624_RS15860 | -
1,4-dihydroxy-2-naphthoyl-CoA hydrolase | 1,4-Dihydroxy-2-naphthoyl-CoA + Water => Coenzyme A + 1,4-Dihydroxy-2-naphthoate + proton | cytosol | - | 869680.4.3203.peg | -
naphthoate synthase | O-Succinylbenzoyl-CoA => Coenzyme A + 1,4-Dihydroxy-2-naphthoate | cytosol | 4.1.3.36 | 869680.4.1886.peg | -
isochorismate synthase | chorismate <=> Isochorismate | cytosol | 5.4.99.6 | 869680.4.1883.peg | -
2-succinyl-5-enolpyruvyl-6-hydroxy-3-cyclohexene-1-carboxylic-acid synthase | 2-Oxoglutarate + proton + Isochorismate => 2-Succinyl-5-enolpyruvyl-6-hydroxy-3-cyclohexene-1-carboxylate + Carbon dioxide | cytosol | 2.2.1.9 | 869680.4.1884.peg | -
2-succinyl-6-hydroxy-2,4-cyclohexadiene-1-carboxylate synthase | 2-Succinyl-5-enolpyruvyl-6-hydroxy-3-cyclohexene-1-carboxylate => 2-Succinyl-6-hydroxy-2,4-cyclohexadiene-1-carboxylate + Pyruvate | cytosol | 4.2.99.20 | 869680.4.1885.peg | -